Respiration in Myroides odoratimimus CCUG 12901
Subsystem of AGORA2 Myroides odoratimimus CCUG 12901, a genome-scale metabolic model of Myroides odoratimimus CCUG 12901, version 2.01. It holds 9 reactions and 10 genes.
Reactions are grouped by the subsystem they have in other AGORA2 strains.

- ADP [cytoplasm] + 4 H+ [periplasm] + phosphate [cytoplasm] -> ATP [cytoplasm] + H2O [cytoplasm] + 3 H+ [cytoplasm]. ATP synthase (four protons for one ATP), periplasmatic, no gene assigned.
- 2 Ferrocytochrome C + 2 H+ + 0.5 O2 -> 2 Ferricytochrome c + H2O in the cytoplasm. cytochrome-c oxidase (2 protons) (EC 1.9.3.1), encoded by HMPREF9714_RS09935 or HMPREF9714_RS03225 or HMPREF9714_RS04520 or HMPREF9714_RS03280 or HMPREF9714_RS03230 or HMPREF9714_RS03285 or HMPREF9714_RS04510 or HMPREF9714_RS09945 or HMPREF9714_RS09950 or HMPREF9714_RS04510.
- 2 Ferrocytochrome C [cytoplasm] + 6 H+ [cytoplasm] + 0.5 O2 [cytoplasm] -> 2 Ferricytochrome c [cytoplasm] + H2O [cytoplasm] + 4 H+ [periplasm]. cytochrome-c oxidase (H+/e- = 2), periplasmatic, no gene assigned.
- 2 H+ [cytoplasm] + 0.5 O2 [cytoplasm] + Ubiquinol-8 [cytoplasm] -> H2O [cytoplasm] + 2 H+ [periplasm] + Ubiquinone-8 [cytoplasm]. cytochrome oxidase bd (ubiquinol-8: 2 protons), periplasmatic, no gene assigned.
- H+ + NADH + Ubiquinone-8 -> NAD+ + Ubiquinol-8 in the cytoplasm. NADH dehydrogenase (ubiquinone-8 ) (EC 1.6.5.3), encoded by HMPREF9714_RS08565.
- 4.5 H+ [cytoplasm] + NADH [cytoplasm] + Ubiquinone-8 [cytoplasm] -> 3.5 H+ [periplasm] + NAD+ [cytoplasm] + Ubiquinol-8 [cytoplasm]. NADH dehydrogenase (ubiquinone-8 & 3.5 protons), periplasmatic, no gene assigned.
- 2-Demethylmenaquinone 8 + H+ + NADH -> 2-Demethylmenaquinol 8 + NAD+ in the cytoplasm. NADH dehydrogenase (demethylmenaquinone-8 & 0 protons) (EC 1.6.5.3), encoded by HMPREF9714_RS08565.
- 2 H+ [cytoplasm] + Menaquinol 8 [cytoplasm] + 0.5 O2 [cytoplasm] -> H2O [cytoplasm] + 2 H+ [periplasm] + Menaquinone 8 [cytoplasm]. cytochrome oxidase bd (menaquinol-8: 2 protons), periplasmatic, no gene assigned.
- H+ + Menaquinone 8 + NADH -> Menaquinol 8 + NAD+ in the cytoplasm. NADH dehydrogenase (menaquinone-8 & 0 protons) (EC 1.6.5.3), encoded by HMPREF9714_RS08565.

Genes: HMPREF9714_RS09935, HMPREF9714_RS03225, HMPREF9714_RS04520, HMPREF9714_RS03280, HMPREF9714_RS03230, HMPREF9714_RS03285, HMPREF9714_RS04510, HMPREF9714_RS09945, HMPREF9714_RS09950, HMPREF9714_RS08565